One subsystem of bigg_universe (cdanielmachado/carveme), a genome-scale metabolic model of an organism or community that the file does not name: 18 reactions.
The model file names no subsystems; reactions are grouped by the subsystem or pathway that their identifiers have in BiGG, VMH, KEGG or MetaCyc, so a group may be only a fragment of its pathway.

reaction | equation | compartment | EC | gene rule | PMID
Deamino-NAD+ nucleotidohydrolase | Deamino-NAD+ + H2O <-> AMP + 2 H+ + Nicotinate D-ribonucleotide | cytosol | 3.6.1.22, 3.6.1.9 | - | -
Nicotinate D-ribonucleotide synthase (ATP) | ATP + Nicotinate D-ribonucleoside <-> ADP + H+ + Nicotinate D-ribonucleotide | cytosol | 2.7.1.173 | - | -
5'-nucleotidase | H2O + Nicotinate D-ribonucleotide <-> Nicotinate D-ribonucleoside + Phosphate | cytosol | 3.1.3.-, 3.1.3.5 | - | -
Nucleotide phosphatase | H+ + Nicotinate + Alpha-D-Ribose 1-phosphate <-> Nicotinate D-ribonucleoside + Phosphate | cytosol | 2.4.2.1 | - | -
NAD nucleosidase,extracellular | H2O + Nicotinamide adenine dinucleotide <-> ADPribose + H+ + Nicotinamide | extracellular space | 3.2.2.5, 3.2.2.6, 3.5.1.- | - | -
NADP nucleosidase,extracellular | H2O + Nicotinamide adenine dinucleotide phosphate <-> ADPribose 2'-phosphate + H+ + Nicotinamide | extracellular space | 3.2.2.6 | - | -
NADP nucleosidase | H2O + Nicotinamide adenine dinucleotide phosphate <-> ADPribose 2'-phosphate + H+ + Nicotinamide | cytosol | 3.2.2.6 | - | -
NMN synthetase | H+ + Nicotinamide + 5-Phospho-alpha-D-ribose 1-diphosphate <-> NMN + Diphosphate | cytosol | 2.4.2.12 | - | -
Nicotinamide ribonucleotide phosphohydrolase | H2O + NMN <-> Phosphate + N Ribosylnicotinamide | cytosol | 3.1.3.-, 3.1.3.5 | - | -
Purine nucleoside phosphorylase | Phosphate + N Ribosylnicotinamide <-> H+ + Nicotinamide + Alpha-D-Ribose 1-phosphate | cytosol | 2.4.2.1 | - | -
Nicotinamide N methyltransferase | S-Adenosyl-L-methionine + Nicotinamide <-> 1 Methylnicotinamide + S-Adenosyl-L-homocysteine | cytosol | 2.1.1.1 | - | -
Nicotinate-mononucleotide adenylyltransferase | ATP + Deamino-NAD+ + L-Glutamine + H2O <-> AMP + L-Glutamate + H+ + Nicotinamide adenine dinucleotide + Diphosphate | cytosol | 6.3.5.1 | - | -
Nicotinamide nucleotide adenylyltransferase  mitochondrial | ATP + H+ + NMN <-> Nicotinamide adenine dinucleotide + Diphosphate | mitochondria | 2.7.7.1, 2.7.7.18 | - | -
NMN synthetase, nuclear | H+ + Nicotinamide + 5-Phospho-alpha-D-ribose 1-diphosphate <-> NMN + Diphosphate | nucleus | 2.4.2.12 | - | -
Nicotinamide-nucleotide adenylyltransferase | ATP + H+ + NMN <-> Nicotinamide adenine dinucleotide + Diphosphate | nucleus | 2.7.7.1, 2.7.7.18 | - | -
Nicotinate nucleotide adenylyltransferase  mitochondrial | ATP + H+ + Nicotinate D-ribonucleotide <-> Deamino-NAD+ + Diphosphate | mitochondria | 2.7.7.1, 2.7.7.18 | - | -
ATP:nicotinamide-nucleotide adenylyltransferase, nucleus | ATP + H+ + Nicotinate D-ribonucleotide <-> Deamino-NAD+ + Diphosphate | nucleus | 2.7.7.1, 2.7.7.18 | - | -
NAD(P) transhydrogenase | H+ [cytosol] + Nicotinamide adenine dinucleotide - reduced [mitochondria] + Nicotinamide adenine dinucleotide phosphate [mitochondria] <-> H+ [mitochondria] + Nicotinamide adenine dinucleotide [mitochondria] + Nicotinamide adenine dinucleotide phosphate - reduced [mitochondria] | several | 1.6.1.2, 1.6.1.5 | - | -

Subsystem: NAD Metabolism